AGORA2 Streptococcus agalactiae CJB111: Terpenoid backbone biosynthesis
Organism: Streptococcus agalactiae CJB111
8 reactions and 6 genes.

- 2-trans,6-trans,10-trans-geranylgeranyl diphosphate(3-) + Isopentenyl diphosphate → all-trans-Pentaprenyl diphosphate + Diphosphate in the cytosol. geranylgeranyltranstransferase (EC 2.5.1.81), encoded by SAM_RS07815.
- Isopentenyl diphosphate + all-trans-Pentaprenyl diphosphate → all-trans-Hexaprenyl diphosphate + Diphosphate in the cytosol. trans-pentaprenyltranstransferase (EC 2.5.1.90), encoded by SAM_RS07815.
- all-trans-Hexaprenyl diphosphate + Isopentenyl diphosphate → all-trans-Heptaprenyl diphosphate + Diphosphate in the cytosol. trans-hexaprenyltranstransferase (EC 2.5.1.30), encoded by SAM_RS07815 and unknown gene.
- all-trans-Heptaprenyl diphosphate + Isopentenyl diphosphate → all-trans-Octaprenyl diphosphate + Diphosphate in the cytosol. all-trans-Heptaprenyltransferase (EC 2.5.1.90), no gene assigned.
- Dimethylallyl diphosphate + Leachianone G ⇌ Diphosphate + Sophoraflavanone G in the cytosol. dimethylallyl-diphosphate:leachianone-G 2-dimethylallyltransferase, encoded by SAM_RS07450.
- 2-C-methyl-D-erythritol 4-phosphate + CTP + H+ → 4-(cytidine 5-diphospho)-2-C-methyl-D-erythritol + Diphosphate in the cytosol. 2-C-methyl-D-erythritol 4-phosphate cytidylyltransferase (EC 2.7.7.60), encoded by WP_001868335.1 or SAM_RS08410.
- 4-(cytidine 5-diphospho)-2-C-methyl-D-erythritol + ATP → 2-phospho-4-(cytidine 5-diphospho)-2-C-methyl-D-erythritol + ADP + H+ in the cytosol. 4-(cytidine 5-diphospho)-2-C-methyl-D-erythritol kinase (EC 2.7.1.148), encoded by SAM_RS03785.
- H2O + O2 + Prenyl-L-cysteine → L-cysteine + Hydrogen peroxide + Prenal in the cytosol. S-prenyl-L-cysteine:oxygen oxidoreductase, encoded by WP_000438899.1.

Genes: SAM_RS03785, SAM_RS07815, SAM_RS07450, WP_001868335.1, SAM_RS08410, WP_000438899.1